One subsystem of Path2Models BMID000000141747, a genome-scale metabolic model of Prochlorococcus marinus (strain MIT 9301): 3 reactions and 2 genes.
The model assigns no subsystems; reactions are grouped by the KEGG pathway of their KEGG reaction, so a group may be only a fragment of its pathway. Arrows are two-way because the pipeline did not curate directions.

1. UDP-glucose:NAD+ 6-oxidoreductase, EC 1.1.1.22
   H2O + UDP-D-glucose(2-) + 2 NAD(+) <=> 3 H(+) + 2 NADH(2-) + UDP-alpha-D-glucuronate(3-)  (intracellular)
   Genes: P9301_13981
   KEGG R00286

2. R03277, EC 4.1.2.20
   pyruvate + 2-hydroxy-3-oxopropanoate <=> 2-dehydro-3-deoxy-D-glucarate(2-)  (intracellular)
   Genes: P9301_14021
   KEGG R03277

3. 5-Dehydro-4-deoxy-D-glucarate tartronate-semialdehyde-lyase, EC 4.1.2.20
   pyruvate + 2-hydroxy-3-oxopropanoate <=> 5-dehydro-4-deoxy-D-glucarate(2-)  (intracellular)
   Genes: P9301_14021
   KEGG R02754

Subsystem: Ascorbate and aldarate metabolism